Reactions with no subsystem in Staphylococcus aureus subsp. aureus JH1 (part 2 of 4)
Subsystem of Staphylococcus aureus subsp. aureus JH1 SEED model (ModelSEED/ProjectNotebooks), a genome-scale metabolic model of Staphylococcus aureus subsp. aureus JH1. It holds 572 reactions and 342 genes.

reaction | equation | compartment | EC | gene rule | PMID
rxn10214: isoheptadecanoyl-1-acylglycerol-3-phosphate O-acyltransferase | fa11coa + 1-isoheptadecanoyl-sn-glycerol 3-phosphate → CoA + 1,2-diisoheptadecanoyl-sn-glycerol 3-phosphate | cytosol | 2.3.1.51 | peg.86 | -
rxn10253: isoheptadecanoyl-Diacylglycerol kinase | ATP + 1,2-Diisoheptadecanoyl-sn-glycerol ⇌ ADP + 1,2-diisoheptadecanoyl-sn-glycerol 3-phosphate | cytosol | 2.7.1.107 | peg.1504 | -
rxn10220: isoheptadecanoyl-phosphatidate cytidylyltransferase | CTP + 1,2-diisoheptadecanoyl-sn-glycerol 3-phosphate ⇌ PPi + CDP-1,2-diisoheptadecanoylglycerol | cytosol | 2.7.7.41 | peg.1652 | -
rxn10226: isoheptadecanoyl-CDPdiacylglycerol-serine O-phosphatidyltransferase | L-Serine + CDP-1,2-diisoheptadecanoylglycerol → CMP + H+ + Diisoheptadecanoylphosphatidylserine | cytosol | 2.7.8.8 | INITIAL GAP FILLING | -
rxn10232: isoheptadecanoyl-phosphatidylserine decarboxylase | 2 H+ + Diisoheptadecanoylphosphatidylserine ⇌ CO2 + Diisoheptadecanoylphosphatidylethanolamine | cytosol | 4.1.1.65 | INITIAL GAP FILLING | -
rxn12466: Isobranched phosphatidylethanolamine synthesis | 0.0003477 Diisoheptadecanoylphosphatidylethanolamine + 0.0003937 Diisotetradecanoylphosphatidylethanolamine + 0.0003771 Diisopentadecanoylphosphatidylethanolamine + 0.0003618 Diisohexadecanoylphosphatidylethanolamine ⇌ Isobranched phosphatidylethanolamine | cytosol | - | UNIVERSAL | -
rxn10205: isoheptadecanoyl-glycerol-3-phosphate O-acyltransferase | Glycerol-3-phosphate + fa11coa → CoA + 1-isoheptadecanoyl-sn-glycerol 3-phosphate | cytosol | 2.3.1.15 | peg.1302 and peg.210 | -
rxn05459: stearyl-ACP:[acyl-carrier-protein] transferase | CoA + Octodecanoyl-ACP ⇌ strcoa + ACP | cytosol | 2.3.1.3 | peg.209 | -
rxn10213: stearoyl-1-acylglycerol-3-phosphate O-acyltransferase | strcoa + 1-octadecanoyl-sn-glycerol 3-phosphate → CoA + 1,2-dioctadecanoyl-sn-glycerol 3-phosphate | cytosol | 2.3.1.51 | peg.86 | -
rxn08311: CDP-diacylglycerol synthetase (n-C18:0) | CTP + 1,2-dioctadecanoyl-sn-glycerol 3-phosphate ⇌ PPi + CDP-1,2-dioctadecanoylglycerol | cytosol | 2.7.7.41 | peg.1652 | -
rxn08299: diacylglycerol kinase (n-C18:0) | ATP + 1,2-Diacyl-sn-glycerol dioctadecanoyl ⇌ ADP + 1,2-dioctadecanoyl-sn-glycerol 3-phosphate | cytosol | 2.7.1.107 | peg.1504 | -
rxn10204: stearoyl-glycerol-3-phosphate O-acyltransferase | Glycerol-3-phosphate + strcoa → CoA + 1-octadecanoyl-sn-glycerol 3-phosphate | cytosol | 2.3.1.15 | peg.1302 and peg.210 | -
rxn08801: Lysophospholipase L1 (2-acylglycerophosphotidate, n-C18:0) (periplasm) | H2O + 1-octadecanoyl-sn-glycerol 3-phosphate ⇌ H+ + Glycerol-3-phosphate + ocdca | cytosol | 3.1.1.5 | (peg.122) or (peg.1694) | -
rxn09111: Phosphatidylglycerol synthase (n-C16:0) | Glycerol-3-phosphate + CDP-1,2-dihexadecanoylglycerol ⇌ CMP + Phosphatidylglycerophosphate dihexadecanoyl | cytosol | 2.7.8.5 | peg.1701 | -
rxn10371: Lysophospholipase L2 (2-acylglycerophosphotidate, n-C18:0) | H2O + 2-octadecanoyl-sn-glycerol 3-phosphate ⇌ H+ + Glycerol-3-phosphate + ocdca_C18H35O2 | cytosol | 3.1.1.5 | (peg.122) or (peg.1694) | -
rxn08548: glycerol-3-phosphate acyltransferase (C14:1) | Glycerol-3-phosphate + Tetradecenoyl-ACP → ACP + 1-tetradec-7-enoyl-sn-glycerol 3-phosphate | cytosol | 2.3.1.15 | peg.1302 and peg.210 | -
rxn08085: 1-tetradec-7-enoyl-sn-glycerol 3-phosphate O-acyltransferase (n-C14:1) | Tetradecenoyl-ACP + 1-tetradec-7-enoyl-sn-glycerol 3-phosphate → ACP + 1,2-ditetradec-7-enoyl-sn-glycerol 3-phosphate | cytosol | 2.3.1.51 | peg.86 | -
rxn08296: diacylglycerol kinase (n-C14:1) | ATP + 1,2-Diacyl-sn-glycerol ditetradec-7-enoyl ⇌ ADP + 1,2-ditetradec-7-enoyl-sn-glycerol 3-phosphate | cytosol | 2.7.1.107 | peg.1504 | -
rxn08308: CDP-diacylglycerol synthetase (n-C14:1) | CTP + 1,2-ditetradec-7-enoyl-sn-glycerol 3-phosphate ⇌ PPi + CDP-1,2-ditetradec-7-enoylglycerol | cytosol | 2.7.7.41 | peg.1652 | -
rxn09110: Phosphatidylglycerol synthase (n-C14:1) | Glycerol-3-phosphate + CDP-1,2-ditetradec-7-enoylglycerol ⇌ CMP + Phosphatidylglycerophosphate ditetradec-7-enoyl | cytosol | 2.7.8.5 | peg.1701 | -
rxn08798: Lysophospholipase L1 (2-acylglycerophosphotidate, n-C14:1) (periplasm) | H2O + 1-tetradec-7-enoyl-sn-glycerol 3-phosphate ⇌ H+ + Glycerol-3-phosphate + tetradecenoate | cytosol | 3.1.1.5 | (peg.122) or (peg.1694) | -
rxn08546: glycerol-3-phosphate acyltransferase (C12:0) | Glycerol-3-phosphate + Dodecanoyl-ACP → ACP + 1-dodecanoyl-sn-glycerol 3-phosphate | cytosol | 2.3.1.15 | peg.1302 and peg.210 | -
rxn08083: 1-tetradecanoyl-sn-glycerol 3-phosphate O-acyltransferase (n-C12:0) | Dodecanoyl-ACP + 1-dodecanoyl-sn-glycerol 3-phosphate → ACP + 1,2-didodecanoyl-sn-glycerol 3-phosphate | cytosol | 2.3.1.51 | peg.86 | -
rxn08294: diacylglycerol kinase (n-C12:0) | ATP + 1,2-Diacyl-sn-glycerol didodecanoyl ⇌ ADP + 1,2-didodecanoyl-sn-glycerol 3-phosphate | cytosol | 2.7.1.107 | peg.1504 | -
rxn08306: CDP-diacylglycerol synthetase (n-C12:0) | CTP + 1,2-didodecanoyl-sn-glycerol 3-phosphate ⇌ PPi + CDP-1,2-didodecanoylglycerol | cytosol | 2.7.7.41 | peg.1652 | -
rxn09112: Phosphatidylglycerol synthase (n-C16:1) | Glycerol-3-phosphate + CDP-1,2-dihexadec-9-enoylglycerol ⇌ CMP + Phosphatidylglycerophosphate dihexadec-9-enoyl | cytosol | 2.7.8.5 | peg.1701 | -
rxn08819: Lysophospholipase L2 (2-acylglycerophosphotidate, n-C14:1) | H2O + 2-tetradec-7-enoyl-sn-glycerol 3-phosphate ⇌ H+ + Glycerol-3-phosphate + tetradecenoate | cytosol | 3.1.1.5 | (peg.122) or (peg.1694) | -
rxn08551: glycerol-3-phosphate acyltransferase (C18:0) | Glycerol-3-phosphate + Octadecanoyl-ACP → ACP + 1-octadecanoyl-sn-glycerol 3-phosphate | cytosol | 2.3.1.15 | peg.1302 and peg.210 | -
rxn08088: 1-octadecanoyl-sn-glycerol 3-phosphate O-acyltransferase (n-C18:0) | Octadecanoyl-ACP + 1-octadecanoyl-sn-glycerol 3-phosphate → ACP + 1,2-dioctadecanoyl-sn-glycerol 3-phosphate | cytosol | 2.3.1.51 | peg.86 | -
rxn05578: glycerol-3-phosphate transport in via proton symport | H+ [extracellular] + Glycerol-3-phosphate [extracellular] ⇌ H+ [cytosol] + Glycerol-3-phosphate [cytosol] | several | - | peg.560 | -
rxn09114: Phosphatidylglycerol synthase (n-C18:1) | Glycerol-3-phosphate + CDP-1,2-dioctadec-11-enoylglycerol ⇌ CMP + Phosphatidylglycerophosphate dioctadec-11-enoyl | cytosol | 2.7.8.5 | peg.1701 | -
rxn08817: Lysophospholipase L2 (2-acylglycerophosphotidate, n-C12:0) | H2O + 2-dodecanoyl-sn-glycerol 3-phosphate ⇌ H+ + Glycerol-3-phosphate + ddca | cytosol | 3.1.1.5 | (peg.122) or (peg.1694) | -
rxn08550: glycerol-3-phosphate acyltransferase (C16:1) | Glycerol-3-phosphate + Hexadecenoyl-ACP → ACP + 1-hexadec-9-enoyl-sn-glycerol 3-phosphate | cytosol | 2.3.1.15 | peg.1302 and peg.210 | -
rxn08087: 1-hexadec-7-enoyl-sn-glycerol 3-phosphate O-acyltransferase (n-C16:1) | Hexadecenoyl-ACP + 1-hexadec-9-enoyl-sn-glycerol 3-phosphate → ACP + 1,2-dihexadec-9-enoyl-sn-glycerol 3-phosphate | cytosol | 2.3.1.51 | peg.86 | -
rxn08298: diacylglycerol kinase (n-C16:1) | ATP + 1,2-Diacyl-sn-glycerol dihexadec-9-enoyl ⇌ ADP + 1,2-dihexadec-9-enoyl-sn-glycerol 3-phosphate | cytosol | 2.7.1.107 | peg.1504 | -
rxn08310: CDP-diacylglycerol synthetase (n-C16:1) | CTP + 1,2-dihexadec-9-enoyl-sn-glycerol 3-phosphate ⇌ PPi + CDP-1,2-dihexadec-9-enoylglycerol | cytosol | 2.7.7.41 | peg.1652 | -
rxn08821: Lysophospholipase L2 (2-acylglycerophosphotidate, n-C16:1) | H2O + 2-hexadec-9-enoyl-sn-glycerol 3-phosphate ⇌ H+ + Glycerol-3-phosphate + hexadecenoate | cytosol | 3.1.1.5 | (peg.122) or (peg.1694) | -
rxn08802: Lysophospholipase L1 (2-acylglycerophosphotidate, n-C18:1) (periplasm) | H2O + 1-octadec-11-enoyl-sn-glycerol 3-phosphate ⇌ H+ + Glycerol-3-phosphate + octadecenoate | cytosol | 3.1.1.5 | (peg.122) or (peg.1694) | -
rxn08552: glycerol-3-phosphate acyltransferase (C18:1) | Glycerol-3-phosphate + Octadecenoyl-ACP → ACP + 1-octadec-11-enoyl-sn-glycerol 3-phosphate | cytosol | 2.3.1.15 | peg.1302 and peg.210 | -
rxn08089: 1-octadec-7-enoyl-sn-glycerol 3-phosphate O-acyltransferase (n-C18:1) | Octadecenoyl-ACP + 1-octadec-11-enoyl-sn-glycerol 3-phosphate → ACP + 1,2-dioctadec-11-enoyl-sn-glycerol 3-phosphate | cytosol | 2.3.1.51 | peg.86 | -
rxn08312: CDP-diacylglycerol synthetase (n-C18:1) | CTP + 1,2-dioctadec-11-enoyl-sn-glycerol 3-phosphate ⇌ PPi + CDP-1,2-dioctadec-11-enoylglycerol | cytosol | 2.7.7.41 | peg.1652 | -
rxn08300: diacylglycerol kinase (n-C18:1) | ATP + 1,2-Diacyl-sn-glycerol dioctadec-11-enoyl ⇌ ADP + 1,2-dioctadec-11-enoyl-sn-glycerol 3-phosphate | cytosol | 2.7.1.107 | peg.1504 | -
rxn08816: Lysophospholipase L1 (2-acylglycerophosphoglycerol, n-C18:1) (periplasm) | H2O + 1-Acyl-sn-glycero-3-phosphoglycerol octadec-11-enoyl ⇌ H+ + Glycerophosphoglycerol + octadecenoate | cytosol | 3.1.1.5 | (peg.122) or (peg.1694) | -
rxn08814: Lysophospholipase L1 (2-acylglycerophosphoglycerol, n-C16:1) (periplasm) | H2O + 1-Acyl-sn-glycero-3-phosphoglycerol hexadec-9-enoyl ⇌ H+ + Glycerophosphoglycerol + hexadecenoate | cytosol | 3.1.1.5 | (peg.122) or (peg.1694) | -
rxn08845: Lysophospholipase L2 (2-acylglycerophosphoglycerol, n-C12:0) | H2O + 2-Acyl-sn-glycero-3-phosphoglycerol dodecanoyl ⇌ H+ + ddca + Glycerophosphoglycerol | cytosol | 3.1.1.5 | (peg.122) or (peg.1694) | -
rxn08838: Lysophospholipase L2 (2-acylglycerophosphoethanolamine, n-C12:0) | H2O + 2-Acyl-sn-glycero-3-phosphoethanolamine dodecanoyl ⇌ H+ + Glycerophosphoethanolamine + ddca | cytosol | 3.1.1.5 | (peg.122) or (peg.1694) | -
rxn08841: Lysophospholipase L2 (2-acylglycerophosphoethanolamine, n-C16:0) | H2O + 2-Acyl-sn-glycero-3-phosphoethanolamine (n-C16:0) ⇌ H+ + Palmitate + Glycerophosphoethanolamine | cytosol | 3.1.1.5 | (peg.122) or (peg.1694) | -
rxn08848: Lysophospholipase L2 (2-acylglycerophosphoglycerol, n-C16:0) | H2O + 2-Acyl-sn-glycero-3-phosphoglycerol hexadecanoyl ⇌ H+ + Palmitate + Glycerophosphoglycerol | cytosol | 3.1.1.5 | (peg.122) or (peg.1694) | -
rxn08849: Lysophospholipase L2 (2-acylglycerophosphoglycerol, n-C16:1) | H2O + 2-Acyl-sn-glycero-3-phosphoglycerol hexadec-9-enoyl ⇌ H+ + Glycerophosphoglycerol + hexadecenoate | cytosol | 3.1.1.5 | (peg.122) or (peg.1694) | -
rxn08847: Lysophospholipase L2 (2-acylglycerophosphoglycerol, n-C14:1) | H2O + 2-Acyl-sn-glycero-3-phosphoglycerol tetradec-7-enoyl ⇌ H+ + Glycerophosphoglycerol + tetradecenoate | cytosol | 3.1.1.5 | (peg.122) or (peg.1694) | -
rxn08812: Lysophospholipase L1 (2-acylglycerophosphoglycerol, n-C14:1) (periplasm) | H2O + 1-Acyl-sn-glycero-3-phosphoglycerol tetradec-7-enoyl ⇌ H+ + Glycerophosphoglycerol + tetradecenoate | cytosol | 3.1.1.5 | (peg.122) or (peg.1694) | -
rxn08811: Lysophospholipase L1 (2-acylglycerophosphoglycerol, n-C14:0) (periplasm) | H2O + 1-Acyl-sn-glycero-3-phosphoglycerol tetradecanoyl ⇌ H+ + Glycerophosphoglycerol + Myristic acid | cytosol | 3.1.1.5 | (peg.122) or (peg.1694) | -
rxn10370: Lysophospholipase L1 (2-acylglycerophosphoglycerol, n-C18:0) (periplasm) | H2O + 1-Acyl-sn-glycero-3-phosphoglycerol octadecanoyl ⇌ H+ + Glycerophosphoglycerol + ocdca_C18H35O2 | cytosol | 3.1.1.5 | (peg.122) or (peg.1694) | -
rxn08815: Lysophospholipase L1 (2-acylglycerophosphoglycerol, n-C18:0) (periplasm) | H2O + 1-Acyl-sn-glycero-3-phosphoglycerol octadecanoyl ⇌ H+ + ocdca + Glycerophosphoglycerol | cytosol | 3.1.1.5 | (peg.122) or (peg.1694) | -
rxn09449: fatty-acid--CoA ligase (octadecanoate) | ATP + CoA + H+ + ocdca → PPi + AMP + strcoa | cytosol | 6.2.1.3 | (peg.2433) or (peg.1889) | -
rxn08843: Lysophospholipase L2 (2-acylglycerophosphoethanolamine, n-C18:0) | H2O + 2-Acyl-sn-glycero-3-phosphoethanolamine (n-C18:0) ⇌ H+ + Glycerophosphoethanolamine + ocdca | cytosol | 3.1.1.5 | (peg.122) or (peg.1694) | -
rxn08804: Lysophospholipase L1 (2-acylglycerophosphoethanolamine, n-C14:0) (periplasm) | H2O + 1-Acyl-sn-glycero-3-phosphoethanolamine tetradecanoyl ⇌ H+ + Glycerophosphoethanolamine + Myristic acid | cytosol | 3.1.1.5 | (peg.122) or (peg.1694) | -
rxn08839: Lysophospholipase L2 (2-acylglycerophosphoethanolamine, n-C14:0) | H2O + 2-Acyl-sn-glycero-3-phosphoethanolamine tetradecanoyl ⇌ H+ + Glycerophosphoethanolamine + Myristic acid | cytosol | 3.1.1.5 | (peg.122) or (peg.1694) | -
rxn05736: fatty-acid--CoA ligase (tetradecanoate) | ATP + CoA + H+ + Myristic acid → PPi + AMP + Myristoyl-CoA | cytosol | 6.2.1.3 | (peg.2433) or (peg.1889) | -
rxn08846: Lysophospholipase L2 (2-acylglycerophosphoglycerol, n-C14:0) | H2O + 2-Acyl-sn-glycero-3-phosphoglycerol tetradecanoyl ⇌ H+ + Glycerophosphoglycerol + Myristic acid | cytosol | 3.1.1.5 | (peg.122) or (peg.1694) | -
rxn08850: Lysophospholipase L2 (2-acylglycerophosphoglycerol, n-C18:0) | H2O + 2-Acyl-sn-glycero-3-phosphoglycerol octadecanoyl ⇌ H+ + ocdca + Glycerophosphoglycerol | cytosol | 3.1.1.5 | (peg.122) or (peg.1694) | -
rxn09450: fatty-acid--CoA ligase (hexadecenoate), peroxisomal | ATP + CoA + H+ + hexadecenoate → PPi + AMP + Hexadecenoyl-CoA | cytosol | 6.2.1.3 | (peg.2433) or (peg.1889) | -
rxn09448: fatty-acid--CoA ligase (octadecenoate) | ATP + CoA + H+ + octadecenoate → PPi + AMP + Octadecenoyl-CoA | cytosol | 6.2.1.3 | (peg.2433) or (peg.1889) | -
rxn05360: 4-methyl-3-oxo-hexanoyl-ACP:NADP+ oxidoreductase | NADPH + H+ + 4-methyl-3-oxo-hexanoyl-ACP ⇌ NADP + 4-methyl-3-hydroxy-hexanoyl-ACP | cytosol | 1.1.1.0 | peg.208 | -
rxn05361: 4-methyl-3-hydroxy-hexanoyl-ACP hydro-lyase | 4-methyl-3-hydroxy-hexanoyl-ACP ⇌ H2O + 4-methyl-trans-hex-2-enoyl-ACP | cytosol | 4.2.1.0 | peg.309 | -
rxn05433: 4-methyl-trans-hex-2-enoyl-ACP:NAD+ oxidoreductase (A-specific) | NADH + H+ + 4-methyl-trans-hex-2-enoyl-ACP → NAD + 4-methyl-hexanoyl-ACP | cytosol | 1.3.1.0 | peg.1752 | -
rxn05363: 4-methyl-hexanoyl-ACP:malonyl-[acyl-carrier-protein] C-acyltransferase (decarboxylating) | H+ + Malonyl-acyl-carrierprotein- + 4-methyl-hexanoyl-ACP → CO2 + ACP + 6-methyl-3-oxo-octanoyl-ACP | cytosol | 2.3.1.0 | peg.2237 and peg.2271 | -
rxn05364: 6-methyl-3-oxo-octanoyl-ACP:NADP+ oxidoreductase | NADPH + H+ + 6-methyl-3-oxo-octanoyl-ACP ⇌ NADP + 6-methyl-3-hydroxy-octanoyl-ACP | cytosol | 1.1.1.0 | peg.208 | -
rxn05365: 6-methyl-3-hydroxy-octanoyl-ACP hydro-lyase | 6-methyl-3-hydroxy-octanoyl-ACP ⇌ H2O + 6-methyl-trans-oct-2-enoyl-ACP | cytosol | 4.2.1.0 | peg.309 | -
rxn05434: 6-methyl-trans-oct-2-enoyl-ACP:NAD+ oxidoreductase (A-specific) | NADH + H+ + 6-methyl-trans-oct-2-enoyl-ACP → NAD + 6-methyl-octanoyl-ACP | cytosol | 1.3.1.0 | peg.1752 | -
rxn05367: 6-methyl-octanoyl-ACP:malonyl-[acyl-carrier-protein] C-acyltransferase (decarboxylating) | H+ + Malonyl-acyl-carrierprotein- + 6-methyl-octanoyl-ACP → CO2 + ACP + 8-methyl-3-oxo-decanoyl-ACP | cytosol | 2.3.1.0 | peg.2237 and peg.2271 | -
rxn05368: 8-methyl-3-oxo-decanoyl-ACP:NADP+ oxidoreductase | NADPH + H+ + 8-methyl-3-oxo-decanoyl-ACP ⇌ NADP + 8-methyl-3-hydroxy-decanoyl-ACP | cytosol | 1.1.1.0 | peg.208 | -
rxn05369: 8-methyl-3-hydroxy-decanoyl-ACP hydro-lyase | 8-methyl-3-hydroxy-decanoyl-ACP ⇌ H2O + 8-methyl-trans-dec-2-enoyl-ACP | cytosol | 4.2.1.0 | peg.309 | -
rxn05435: 8-methyl-trans-dec-2-enoyl-ACP:NAD+ oxidoreductase (A-specific) | NADH + H+ + 8-methyl-trans-dec-2-enoyl-ACP → NAD + 8-methyl-decanoyl-ACP | cytosol | 1.3.1.0 | peg.1752 | -
rxn05371: 8-methyl-decanoyl-ACP:malonyl-[acyl-carrier-protein] C-acyltransferase (decarboxylating) | H+ + Malonyl-acyl-carrierprotein- + 8-methyl-decanoyl-ACP → CO2 + ACP + 10-methyl-3-oxo-dodecanoyl-ACP | cytosol | 2.3.1.0 | peg.2237 and peg.2271 | -
rxn05372: 10-methyl-3-oxo-dodecanoyl-ACP:NADP+ oxidoreductase | NADPH + H+ + 10-methyl-3-oxo-dodecanoyl-ACP ⇌ NADP + 10-methyl-3-hydroxy-dodecanoyl-ACP | cytosol | 1.1.1.0 | peg.208 | -
rxn05373: 10-methyl-3-hydroxy-dodecanoyl-ACP hydro-lyase | 10-methyl-3-hydroxy-dodecanoyl-ACP ⇌ H2O + 10-methyl-trans-dodec-2-enoyl-ACP | cytosol | 4.2.1.0 | peg.309 | -
rxn05436: 10-methyl-trans-dodec-2-enoyl-ACP:NAD+ oxidoreductase (A-specific) | NADH + H+ + 10-methyl-trans-dodec-2-enoyl-ACP → NAD + 10-methyl-dodecanoyl-ACP | cytosol | 1.3.1.0 | peg.1752 | -
rxn05375: 10-methyl-dodecanoyl-ACP:malonyl-[acyl-carrier-protein] C-acyltransferase (decarboxylating) | H+ + Malonyl-acyl-carrierprotein- + 10-methyl-dodecanoyl-ACP → CO2 + ACP + 12-methyl-3-oxo-tetra-decanoyl-ACP | cytosol | 2.3.1.0 | peg.2237 and peg.2271 | -
rxn05376: 12-methyl-3-oxo-tetra-decanoyl-ACP:NADP+ oxidoreductase | NADPH + H+ + 12-methyl-3-oxo-tetra-decanoyl-ACP ⇌ NADP + 12-methyl-3-hydroxy-tetra-decanoyl-ACP | cytosol | 1.1.1.0 | peg.208 | -
rxn05377: 12-methyl-3-hydroxy-tetra-decanoyl-ACP hydro-lyase | 12-methyl-3-hydroxy-tetra-decanoyl-ACP ⇌ H2O + 12-methyl-trans-tetra-dec-2-enoyl-ACP | cytosol | 4.2.1.0 | peg.309 | -
rxn05437: 12-methyl-trans-tetra-dec-2-enoyl-ACP:NAD+ oxidoreductase (A-specific) | NADH + H+ + 12-methyl-trans-tetra-dec-2-enoyl-ACP → NAD + 12-methyl-tetra-decanoyl-ACP | cytosol | 1.3.1.0 | peg.1752 | -
rxn05379: 12-methyl-tetra-decanoyl-ACP:malonyl-[acyl-carrier-protein] C-acyltransferase (decarboxylating) | H+ + Malonyl-acyl-carrierprotein- + 12-methyl-tetra-decanoyl-ACP → CO2 + ACP + 14-methyl-3-oxo-hexa-decanoyl-ACP | cytosol | 2.3.1.0 | peg.2237 and peg.2271 | -
rxn05380: 14-methyl-3-oxo-hexa-decanoyl-ACP:NADP+ oxidoreductase | NADPH + H+ + 14-methyl-3-oxo-hexa-decanoyl-ACP ⇌ NADP + 14-methyl-3-hydroxy-hexa-decanoyl-ACP | cytosol | 1.1.1.0 | peg.208 | -
rxn05381: 14-methyl-3-hydroxy-hexa-decanoyl-ACP hydro-lyase | 14-methyl-3-hydroxy-hexa-decanoyl-ACP ⇌ H2O + 14-methyl-trans-hexa-dec-2-enoyl-ACP | cytosol | 4.2.1.0 | peg.309 | -
rxn05438: 14-methyl-trans-hexa-dec-2-enoyl-ACP:NAD+ oxidoreductase (A-specific) | NADH + H+ + 14-methyl-trans-hexa-dec-2-enoyl-ACP → NAD + 14-methyl-hexa-decanoyl-ACP | cytosol | 1.3.1.0 | peg.1752 | -
rxn10211: palmitoyl-1-acylglycerol-3-phosphate O-acyltransferase | Palmitoyl-CoA + 1-hexadecanoyl-sn-glycerol 3-phosphate → CoA + 1,2-dihexadecanoyl-sn-glycerol 3-phosphate | cytosol | 2.3.1.51 | peg.86 | -
rxn08297: diacylglycerol kinase (n-C16:0) | ATP + 1,2-Diacyl-sn-glycerol dihexadecanoyl ⇌ ADP + 1,2-dihexadecanoyl-sn-glycerol 3-phosphate | cytosol | 2.7.1.107 | peg.1504 | -
rxn08309: CDP-diacylglycerol synthetase (n-C16:0) | CTP + 1,2-dihexadecanoyl-sn-glycerol 3-phosphate ⇌ PPi + CDP-1,2-dihexadecanoylglycerol | cytosol | 2.7.7.41 | peg.1652 | -
rxn08086: 1-hexadecanoyl-sn-glycerol 3-phosphate O-acyltransferase (n-C16:0) | Palmitoyl-ACP + 1-hexadecanoyl-sn-glycerol 3-phosphate → ACP + 1,2-dihexadecanoyl-sn-glycerol 3-phosphate | cytosol | 2.3.1.51 | peg.86 | -
rxn08084: 1-tetradecanoyl-sn-glycerol 3-phosphate O-acyltransferase (n-C14:0) | Myristoyl-ACP + 1-tetradecanoyl-sn-glycerol 3-phosphate → ACP + 1,2-ditetradecanoyl-sn-glycerol 3-phosphate | cytosol | 2.3.1.51 | peg.86 | -
rxn12463: Isobranched carbiolipin synthesis | 0.0002371 Isoheptadecanoylcardiolipin (B. subtilis) + 0.0002576 Isopentadecanoylcardiolipin (B. subtilis) + 0.0002469 Isohexadecanoylcardiolipin (B. subtilis) ⇌ Isobranched carbiolipin | cytosol | - | UNIVERSAL | -
rxn12469: Isobranched phosphatidylglycerol synthesis | 0.0003338 Diisoheptadecanoylphosphatidylglycerol + 0.0003759 Diisotetradecanoylphosphatidylglycerol + 0.0003608 Diisopentadecanoylphosphatidylglycerol + 0.0003467 Diisohexadecanoylphosphatidylglycerol ⇌ Isobranched phosphatidylglycerol | cytosol | - | UNIVERSAL | -
rxn05385: 5-methyl-3-oxo-hexanoyl-ACP:NADP+ oxidoreductase | NADPH + H+ + 5-methyl-3-oxo-hexanoyl-ACP ⇌ NADP + 5-methyl-3-hydroxy-hexanoyl-ACP | cytosol | 1.1.1.0 | peg.208 | -
rxn05386: 5-methyl-3-hydroxy-hexanoyl-ACP hydro-lyase | 5-methyl-3-hydroxy-hexanoyl-ACP ⇌ H2O + 5-methyl-trans-hex-2-enoyl-ACP | cytosol | 4.2.1.0 | peg.309 | -
rxn05439: 5-methyl-trans-hex-2-enoyl-ACP:NAD+ oxidoreductase (A-specific) | NADH + H+ + 5-methyl-trans-hex-2-enoyl-ACP → NAD + 5-methyl-hexanoyl-ACP | cytosol | 1.3.1.0 | peg.1752 | -
rxn05388: 5-methyl-hexanoyl-ACP:malonyl-[acyl-carrier-protein] C-acyltransferase (decarboxylating) | H+ + Malonyl-acyl-carrierprotein- + 5-methyl-hexanoyl-ACP → CO2 + ACP + 7-methyl-3-oxo-octanoyl-ACP | cytosol | 2.3.1.0 | peg.2237 and peg.2271 | -
rxn05389: 7-methyl-3-oxo-octanoyl-ACP:NADP+ oxidoreductase | NADPH + H+ + 7-methyl-3-oxo-octanoyl-ACP ⇌ NADP + 7-methyl-3-hydroxy-octanoyl-ACP | cytosol | 1.1.1.0 | peg.208 | -
rxn05390: 7-methyl-3-hydroxy-octanoyl-ACP hydro-lyase | 7-methyl-3-hydroxy-octanoyl-ACP ⇌ H2O + 7-methyl-trans-oct-2-enoyl-ACP | cytosol | 4.2.1.0 | peg.309 | -
rxn05440: 7-methyl-trans-oct-2-enoyl-ACP:NAD+ oxidoreductase (A-specific) | NADH + H+ + 7-methyl-trans-oct-2-enoyl-ACP → NAD + 7-methyl-octanoyl-ACP | cytosol | 1.3.1.0 | peg.1752 | -
rxn05392: 7-methyl-octanoyl-ACP:malonyl-[acyl-carrier-protein] C-acyltransferase (decarboxylating) | H+ + Malonyl-acyl-carrierprotein- + 7-methyl-octanoyl-ACP → CO2 + ACP + 9-methyl-3-oxo-decanoyl-ACP | cytosol | 2.3.1.0 | peg.2237 and peg.2271 | -
rxn05393: 9-methyl-3-oxo-decanoyl-ACP:NADP+ oxidoreductase | NADPH + H+ + 9-methyl-3-oxo-decanoyl-ACP ⇌ NADP + 9-methyl-3-hydroxy-decanoyl-ACP | cytosol | 1.1.1.0 | peg.208 | -
rxn05394: 9-methyl-3-hydroxy-decanoyl-ACP hydro-lyase | 9-methyl-3-hydroxy-decanoyl-ACP ⇌ H2O + 9-methyl-trans-dec-2-enoyl-ACP | cytosol | 4.2.1.0 | peg.309 | -
rxn05441: 9-methyl-trans-dec-2-enoyl-ACP:NAD+ oxidoreductase (A-specific) | NADH + H+ + 9-methyl-trans-dec-2-enoyl-ACP → NAD + 9-methyl-decanoyl-ACP | cytosol | 1.3.1.0 | peg.1752 | -
rxn05396: 9-methyl-decanoyl-ACP:malonyl-[acyl-carrier-protein] C-acyltransferase (decarboxylating) | H+ + Malonyl-acyl-carrierprotein- + 9-methyl-decanoyl-ACP → CO2 + ACP + 11-methyl-3-oxo-dodecanoyl-ACP | cytosol | 2.3.1.0 | peg.2237 and peg.2271 | -
rxn05397: 11-methyl-3-oxo-dodecanoyl-ACP:NADP+ oxidoreductase | NADPH + H+ + 11-methyl-3-oxo-dodecanoyl-ACP ⇌ NADP + 11-methyl-3-hydroxy-dodecanoyl-ACP | cytosol | 1.1.1.0 | peg.208 | -
rxn05398: 11-methyl-3-hydroxy-dodecanoyl-ACP hydro-lyase | 11-methyl-3-hydroxy-dodecanoyl-ACP ⇌ H2O + 11-methyl-trans-dodec-2-enoyl-ACP | cytosol | 4.2.1.0 | peg.309 | -
rxn05442: 11-methyl-trans-dodec-2-enoyl-ACP:NAD+ oxidoreductase (A-specific) | NADH + H+ + 11-methyl-trans-dodec-2-enoyl-ACP → NAD + 11-methyl-dodecanoyl-ACP | cytosol | 1.3.1.0 | peg.1752 | -
rxn05400: 11-methyl-dodecanoyl-ACP:malonyl-[acyl-carrier-protein] C-acyltransferase (decarboxylating) | H+ + Malonyl-acyl-carrierprotein- + 11-methyl-dodecanoyl-ACP → CO2 + ACP + 13-methyl-3-oxo-tetra-decanoyl-ACP | cytosol | 2.3.1.0 | peg.2237 and peg.2271 | -
rxn05401: 13-methyl-3-oxo-tetra-decanoyl-ACP:NADP+ oxidoreductase | NADPH + H+ + 13-methyl-3-oxo-tetra-decanoyl-ACP ⇌ NADP + 13-methyl-3-hydroxy-tetra-decanoyl-ACP | cytosol | 1.1.1.0 | peg.208 | -
rxn05402: 13-methyl-3-hydroxy-tetra-decanoyl-ACP hydro-lyase | 13-methyl-3-hydroxy-tetra-decanoyl-ACP ⇌ H2O + 13-methyl-trans-tetra-dec-2-enoyl-ACP | cytosol | 4.2.1.0 | peg.309 | -
rxn05443: 13-methyl-trans-tetra-dec-2-enoyl-ACP:NAD+ oxidoreductase (A-specific) | NADH + H+ + 13-methyl-trans-tetra-dec-2-enoyl-ACP → NAD + 13-methyl-tetra-decanoyl-ACP | cytosol | 1.3.1.0 | peg.1752 | -
rxn05404: 13-methyl-tetra-decanoyl-ACP:malonyl-[acyl-carrier-protein] C-acyltransferase (decarboxylating) | H+ + Malonyl-acyl-carrierprotein- + 13-methyl-tetra-decanoyl-ACP → CO2 + ACP + 15-methyl-3-oxo-hexa-decanoyl-ACP | cytosol | 2.3.1.0 | peg.2237 and peg.2271 | -
rxn05405: 15-methyl-3-oxo-hexa-decanoyl-ACP:NADP+ oxidoreductase | NADPH + H+ + 15-methyl-3-oxo-hexa-decanoyl-ACP ⇌ NADP + 15-methyl-3-hydroxy-hexa-decanoyl-ACP | cytosol | 1.1.1.0 | peg.208 | -
rxn05406: 15-methyl-3-hydroxy-hexa-decanoyl-ACP hydro-lyase | 15-methyl-3-hydroxy-hexa-decanoyl-ACP ⇌ H2O + 15-methyl-trans-hexa-dec-2-enoyl-ACP | cytosol | 4.2.1.0 | peg.309 | -
rxn05444: 15-methyl-trans-hexa-dec-2-enoyl-ACP:NAD+ oxidoreductase (A-specific) | NADH + H+ + 15-methyl-trans-hexa-dec-2-enoyl-ACP → NAD + 15-methyl-hexa-decanoyl-ACP | cytosol | 1.3.1.0 | peg.1752 | -
rxn05410: 4-methyl-3-oxo-pentanoyl-ACP:NADP+ oxidoreductase | NADPH + H+ + 4-methyl-3-oxo-pentanoyl-ACP ⇌ NADP + 4-methyl-3-hydroxy-pentanoyl-ACP | cytosol | 1.1.1.0 | peg.208 | -
rxn05411: 4-methyl-3-hydroxy-pentanoyl-ACP hydro-lyase | 4-methyl-3-hydroxy-pentanoyl-ACP ⇌ H2O + 4-methyl-trans-pent-2-enoyl-ACP | cytosol | 4.2.1.0 | peg.309 | -
rxn05445: 4-methyl-trans-pent-2-enoyl-ACP:NAD+ oxidoreductase (A-specific) | NADH + H+ + 4-methyl-trans-pent-2-enoyl-ACP → NAD + 4-methyl-pentanoyl-ACP | cytosol | 1.3.1.0 | peg.1752 | -
rxn05413: 4-methyl-pentanoyl-ACP:malonyl-[acyl-carrier-protein] C-acyltransferase (decarboxylating) | H+ + Malonyl-acyl-carrierprotein- + 4-methyl-pentanoyl-ACP → CO2 + ACP + 6-methyl-3-oxo-heptanoyl-ACP | cytosol | 2.3.1.0 | peg.2237 and peg.2271 | -
rxn05414: 6-methyl-3-oxo-heptanoyl-ACP:NADP+ oxidoreductase | NADPH + H+ + 6-methyl-3-oxo-heptanoyl-ACP ⇌ NADP + 6-methyl-3-hydroxy-heptanoyl-ACP | cytosol | 1.1.1.0 | peg.208 | -
rxn05415: 6-methyl-3-hydroxy-heptanoyl-ACP hydro-lyase | 6-methyl-3-hydroxy-heptanoyl-ACP ⇌ H2O + 6-methyl-trans-hept-2-enoyl-ACP | cytosol | 4.2.1.0 | peg.309 | -
rxn05446: 6-methyl-trans-hept-2-enoyl-ACP:NAD+ oxidoreductase (A-specific) | NADH + H+ + 6-methyl-trans-hept-2-enoyl-ACP → NAD + 6-methyl-heptanoyl-ACP | cytosol | 1.3.1.0 | peg.1752 | -
rxn05417: 6-methyl-heptanoyl-ACP:malonyl-[acyl-carrier-protein] C-acyltransferase (decarboxylating) | H+ + Malonyl-acyl-carrierprotein- + 6-methyl-heptanoyl-ACP → CO2 + ACP + 8-methyl-3-oxo-nonanoyl-ACP | cytosol | 2.3.1.0 | peg.2237 and peg.2271 | -
rxn05418: 8-methyl-3-oxo-nonanoyl-ACP:NADP+ oxidoreductase | NADPH + H+ + 8-methyl-3-oxo-nonanoyl-ACP ⇌ NADP + 8-methyl-3-hydroxy-nonanoyl-ACP | cytosol | 1.1.1.0 | peg.208 | -
rxn05419: 8-methyl-3-hydroxy-nonanoyl-ACP hydro-lyase | 8-methyl-3-hydroxy-nonanoyl-ACP ⇌ H2O + 8-methyl-trans-non-2-enoyl-ACP | cytosol | 4.2.1.0 | peg.309 | -
rxn05447: 8-methyl-trans-non-2-enoyl-ACP:NAD+ oxidoreductase (A-specific) | NADH + H+ + 8-methyl-trans-non-2-enoyl-ACP → NAD + 8-methyl-nonanoyl-ACP | cytosol | 1.3.1.0 | peg.1752 | -
rxn05421: 8-methyl-nonanoyl-ACP:malonyl-[acyl-carrier-protein] C-acyltransferase (decarboxylating) | H+ + Malonyl-acyl-carrierprotein- + 8-methyl-nonanoyl-ACP → CO2 + ACP + 10-methyl-3-oxo-undecanoyl-ACP | cytosol | 2.3.1.0 | peg.2237 and peg.2271 | -
rxn05422: 10-methyl-3-oxo-undecanoyl-ACP:NADP+ oxidoreductase | NADPH + H+ + 10-methyl-3-oxo-undecanoyl-ACP ⇌ NADP + 10-methyl-3-hydroxy-undecanoyl-ACP | cytosol | 1.1.1.0 | peg.208 | -
rxn05423: 10-methyl-3-hydroxy-undecanoyl-ACP hydro-lyase | 10-methyl-3-hydroxy-undecanoyl-ACP ⇌ H2O + 10-methyl-trans-undec-2-enoyl-ACP | cytosol | 4.2.1.0 | peg.309 | -
rxn05448: 10-methyl-trans-undec-2-enoyl-ACP:NAD+ oxidoreductase (A-specific) | NADH + H+ + 10-methyl-trans-undec-2-enoyl-ACP → NAD + 10-methyl-undecanoyl-ACP | cytosol | 1.3.1.0 | peg.1752 | -
rxn05425: 10-methyl-undecanoyl-ACP:malonyl-[acyl-carrier-protein] C-acyltransferase (decarboxylating) | H+ + Malonyl-acyl-carrierprotein- + 10-methyl-undecanoyl-ACP → CO2 + ACP + 12-methyl-3-oxo-tridecanoyl-ACP | cytosol | 2.3.1.0 | peg.2237 and peg.2271 | -
rxn05426: 12-methyl-3-oxo-tridecanoyl-ACP:NADP+ oxidoreductase | NADPH + H+ + 12-methyl-3-oxo-tridecanoyl-ACP ⇌ NADP + 12-methyl-3-hydroxy-tridecanoyl-ACP | cytosol | 1.1.1.0 | peg.208 | -
rxn05427: 12-methyl-3-hydroxy-tridecanoyl-ACP hydro-lyase | 12-methyl-3-hydroxy-tridecanoyl-ACP ⇌ H2O + 12-methyl-trans-tridec-2-enoyl-ACP | cytosol | 4.2.1.0 | peg.309 | -
rxn05449: 12-methyl-trans-tridec-2-enoyl-ACP:NAD+ oxidoreductase (A-specific) | NADH + H+ + 12-methyl-trans-tridec-2-enoyl-ACP → NAD + 12-methyl-tridecanoyl-ACP | cytosol | 1.3.1.0 | peg.1752 | -
rxn05429: 12-methyl-tridecanoyl-ACP:malonyl-[acyl-carrier-protein] C-acyltransferase (decarboxylating) | H+ + Malonyl-acyl-carrierprotein- + 12-methyl-tridecanoyl-ACP → CO2 + ACP + 14-methyl-3-oxo-pentadecanoyl-ACP | cytosol | 2.3.1.0 | peg.2237 and peg.2271 | -
rxn05430: 14-methyl-3-oxo-pentadecanoyl-ACP:NADP+ oxidoreductase | NADPH + H+ + 14-methyl-3-oxo-pentadecanoyl-ACP ⇌ NADP + 14-methyl-3-hydroxy-pentadecanoyl-ACP | cytosol | 1.1.1.0 | peg.208 | -
rxn05431: 14-methyl-3-hydroxy-pentadecanoyl-ACP hydro-lyase | 14-methyl-3-hydroxy-pentadecanoyl-ACP ⇌ H2O + 14-methyl-trans-pentadec-2-enoyl-ACP | cytosol | 4.2.1.0 | peg.309 | -
rxn05450: 14-methyl-trans-pentadec-2-enoyl-ACP:NAD+ oxidoreductase (A-specific) | NADH + H+ + 14-methyl-trans-pentadec-2-enoyl-ACP → NAD + 14-methyl-pentadecanoyl-ACP | cytosol | 1.3.1.0 | peg.1752 | -
rxn02222: Indole-3-acetamide amidohydrolase | H2O + Indole-3-acetamide → NH3 + Indoleacetate | cytosol | 3.5.1.4 | peg.778 | -
rxn05147: D-Glucose-ABC transport | H2O [cytosol] + ATP [cytosol] + D-Glucose [extracellular] → ADP [cytosol] + Phosphate [cytosol] + D-Glucose [cytosol] + H+ [cytosol] | several | 7.5.2.- | peg.1892 and peg.1893 and peg.2035 | -
rxn00608: 6-Phospho-beta-D-glucosyl-(1,4)-D-gluxose glucohydrolase | H2O + cellobiose 6-phoshate ⇌ D-Glucose + D-glucose-6-phosphate | cytosol | 3.2.1.86 | peg.1958 | -
rxn05226: Glucose-phosphotransferase (PTS) system | D-Glucose [extracellular] + Phosphoenolpyruvate [cytosol] ⇌ Pyruvate [cytosol] + D-glucose-6-phosphate [cytosol] | several | 2.7.1.69 | (peg.1028) or (peg.1384) or (peg.1962) | -
rxn05567: Galactitol transport via PEP:Pyr PTS | Phosphoenolpyruvate [cytosol] + Dulcose [extracellular] ⇌ Pyruvate [cytosol] + Galactitol 1-phosphate [cytosol] | several | - | peg.2018 and peg.2020 and peg.2019 | -
rxn05560: D-fructose transport via PEP:Pyr PTS | Phosphoenolpyruvate [cytosol] + D-Fructose [extracellular] ⇌ Pyruvate [cytosol] + D-fructose-1-phosphate [cytosol] | several | 2.7.1.69 | peg.2589 | -
rxn05485: N-Acetyl-D-glucosamine transport via PEP:Pyr PTS | Phosphoenolpyruvate [cytosol] + N-Acetyl-D-glucosamine [extracellular] ⇌ Pyruvate [cytosol] + N-Acetyl-D-glucosamine 6-phosphate [cytosol] | several | - | (peg.1972) or (peg.85) | -